One subsystem of AGORA2 Helicobacter pylori J99, a genome-scale metabolic model of Helicobacter pylori J99, version 2.01: 9 reactions and 8 genes.
Reactions are grouped by the subsystem they have in other AGORA2 strains.

- L-alanine + H2O + NAD+ → H+ + NADH + Ammonium + Pyruvate in the cytoplasm. L-alanine dehydrogenase (EC 1.4.1.1), encoded by 85963.7.1553.peg.
- L-alanine ⇌ D-alanine in the cytoplasm. Alanine Racemase (EC 5.1.1.1), encoded by 85963.7.957.peg.
- 2 D-alanine + ATP → ADP + D-Alanyl-D-alanine + H+ + phosphate in the cytoplasm. D-alanine--D-alanine ligase (EC 6.3.2.4), no gene assigned.
- D-alanine + FAD + H2O → FADH2 + Ammonium + Pyruvate in the cytoplasm. D-Amino acid dehydrogenase (EC 1.4.99.1), encoded by YH61_RS00360.
- N(omega)-(L-Arginino)succinate ⇌ L-arginine + Fumarate in the cytoplasm. Argininosuccinate Lyase (EC 4.3.2.1), encoded by 85963.7.1128_25.peg.
- L-aspartate + ATP + Ammonium → ADP + L-asparagine + H+ + phosphate in the cytoplasm. L Aspartate ammonia ligase ADP forming, irreversible, encoded by WP_001197161.1.
- L-asparagine + H+ + Hydroxylamine ⇌ L-Aspartylhydroxamate + Ammonium in the cytoplasm. L-Asparagine:hydroxylamine gamma-aspartyltransferase, encoded by WP_000117403.1.
- L-asparagine + H2O → L-aspartate + Ammonium in the cytoplasm. L-Asparagine Amidohydrolase / Cyanoamino Acid Metabolism / Nitrogen Metabolism Ec:3.5.1.1 Ec:3.5.1.38, encoded by 85963.7.724_15.peg.
- 2-Oxoglutarate + L-aspartate ⇌ L-glutamate + Oxaloacetate in the cytoplasm. Aspartate Transaminase (EC 2.6.1.1), encoded by 85963.7.676.peg.

Genes: 85963.7.1553.peg, 85963.7.957.peg, 85963.7.1128_25.peg, WP_001197161.1, 85963.7.676.peg, YH61_RS00360, WP_000117403.1, 85963.7.724_15.peg

Subsystem: Alanine and aspartate metabolism